Pathway: Lipopolysaccharide biosynthesis - Campylobacter jejuni subsp. jejuni 81116
KEGG pathway cju00540
Organism: Campylobacter jejuni subsp. jejuni 81116 (Prokaryotes > Bacteria > Campylobacterota > Campylobacter)
Projected from a reference pathway through KEGG orthologs, so not all of it need apply to this organism.
Class: Metabolism > Glycan biosynthesis and metabolism

KDO2-lipid A biosynthesis, Raetz pathway, LpxL-LpxM type (module M00060, partly present):
Step 1: UDP-N-acetyl-alpha-D-glucosamine => UDP-3-O-(3-hydroxytetradecanoyl)-N-acetylglucosamine. (3R)-3-Hydroxytetradecanoyl-[acyl-carrier protein] + UDP-N-acetyl-alpha-D-glucosamine <=> Acyl-carrier protein + UDP-3-O-(3-hydroxytetradecanoyl)-N-acetylglucosamine (R04567, EC 2.3.1.129). Catalysed by UDP-N-acetylglucosamine acyltransferase: lpxA (C8J_0251).
Step 2: UDP-3-O-(3-hydroxytetradecanoyl)-N-acetylglucosamine => UDP-3-O-(3-hydroxytetradecanoyl)-D-glucosamine. UDP-3-O-(3-hydroxytetradecanoyl)-N-acetylglucosamine + H2O <=> UDP-3-O-(3-hydroxytetradecanoyl)-D-glucosamine + Acetate (R04587, EC 3.5.1.108). Catalysed by UDP-3-O-[3-hydroxymyristoyl] N-acetylglucosamine deacetylase: lpxC (C8J_0125).
Step 3: UDP-3-O-(3-hydroxytetradecanoyl)-D-glucosamine => UDP-2,3-bis(3-hydroxytetradecanoyl)glucosamine. UDP-3-O-(3-hydroxytetradecanoyl)-D-glucosamine + (3R)-3-Hydroxytetradecanoyl-[acyl-carrier protein] <=> UDP-2,3-bis(3-hydroxytetradecanoyl)glucosamine + Acyl-carrier protein (R04550, EC 2.3.1.191). Catalysed by UDP-3-O-[3-hydroxymyristoyl] glucosamine N-acyltransferase: lpxD (C8J_0538).
Step 4: UDP-2,3-bis(3-hydroxytetradecanoyl)glucosamine => Lipid X. UDP-2,3-bis(3-hydroxytetradecanoyl)glucosamine + H2O <=> UMP + Lipid X (R04549, EC 3.6.1.54). Catalysed by UDP-2,3-diacylglucosamine hydrolase: C8J_0262.
Step 5: UDP-2,3-bis(3-hydroxytetradecanoyl)glucosamine + Lipid X => Lipid A disaccharide. UDP-2,3-bis(3-hydroxytetradecanoyl)glucosamine + Lipid X <=> UDP + Lipid A disaccharide (R04606, EC 2.4.1.182). Catalysed by lipid-A-disaccharide synthase: lpxB (C8J_0264).
Step 6: Lipid A disaccharide => 2,3,2'3'-Tetrakis(3-hydroxytetradecanoyl)-D-glucosaminyl-1,6-beta-D-glucosamine 1,4'-bisphosphate. ATP + Lipid A disaccharide <=> ADP + 2,3,2'3'-Tetrakis(3-hydroxytetradecanoyl)-D-glucosaminyl-1,6-beta-D-glucosamine 1,4'-bisphosphate (R04657, EC 2.7.1.130). Catalysed by tetraacyldisaccharide 4'-kinase: lpxK (C8J_0762).
Step 7: 2,3,2'3'-Tetrakis(3-hydroxytetradecanoyl)-D-glucosaminyl-1,6-beta-D-glucosamine 1,4'-bisphosphate => 3-Deoxy-D-manno-octulosonyl-lipid IV(A). 2,3,2'3'-Tetrakis(3-hydroxytetradecanoyl)-D-glucosaminyl-1,6-beta-D-glucosamine 1,4'-bisphosphate + CMP-3-deoxy-D-manno-octulosonate <=> 3-Deoxy-D-manno-octulosonyl-lipid IV(A) + CMP (R04658, EC 2.4.99.12). Catalysed by 3-deoxy-D-manno-octulosonic-acid transferase: waaA (C8J_0674).
Step 8: 3-Deoxy-D-manno-octulosonyl-lipid IV(A) => KDO2-lipid IVA. 3-Deoxy-D-manno-octulosonyl-lipid IV(A) + CMP-3-deoxy-D-manno-octulosonate <=> KDO2-lipid IVA + CMP (R05074, EC 2.4.99.13). Catalysed by 3-deoxy-D-manno-octulosonic-acid transferase: waaA.
Step 9: KDO2-lipid IVA => Lauroyl-KDO2-lipid IV(A). Dodecanoyl-[acyl-carrier protein] + KDO2-lipid IVA <=> Lauroyl-KDO2-lipid IV(A) + Acyl-carrier protein (R05146, EC 2.3.1.241). Catalysed by Kdo2-lipid IVA lauroyltransferase/acyltransferase: waaM (C8J_1074).
Step 10: Lauroyl-KDO2-lipid IV(A) => KDO2-lipid A. Reaction R05075. No gene is listed for this step.

Further reactions:
- 1-Dephospho-KDO2-lipid A => 1-PEtN-KDO2-lipid A. Phosphatidylethanolamine + 1-Dephospho-KDO2-lipid A <=> Diacylglycerol + 1-PEtN-KDO2-lipid A (R12202, EC 2.7.8.43). Catalysed by lipid A ethanolaminephosphotransferase: C8J_0233.
- KDO2-lipid A => KDO2-lipid A 1-(2-aminoethyl diphosphate). Phosphatidylethanolamine + KDO2-lipid A <=> Diacylglycerol + KDO2-lipid A 1-(2-aminoethyl diphosphate) (R11555, EC 2.7.8.43). Catalysed by lipid A ethanolaminephosphotransferase: C8J_0233.
- KDO2-lipid A 1-(2-aminoethyl diphosphate) => KDO2-lipid A 1,4'-bis(2-aminoethyl diphosphate). Phosphatidylethanolamine + KDO2-lipid A 1-(2-aminoethyl diphosphate) <=> Diacylglycerol + KDO2-lipid A 1,4'-bis(2-aminoethyl diphosphate) (R11557, EC 2.7.8.43). Catalysed by lipid A ethanolaminephosphotransferase: C8J_0233.
- D-Arabinose 5-phosphate => 3-Deoxy-D-manno-octulosonate 8-phosphate. 3-Deoxy-D-manno-octulosonate 8-phosphate + Orthophosphate <=> Phosphoenolpyruvate + D-Arabinose 5-phosphate + H2O (R03254, EC 2.5.1.55). Catalysed by 2-dehydro-3-deoxyphosphooctonate aldolase (KDO 8-P synthase): kdsA (C8J_0359).
- 3-Deoxy-D-manno-octulosonate 8-phosphate => 3-Deoxy-D-manno-octulosonate. 3-Deoxy-D-manno-octulosonate 8-phosphate + H2O <=> 3-Deoxy-D-manno-octulosonate + Orthophosphate (R03350, EC 3.1.3.45). Catalysed by 3-deoxy-D-manno-octulosonate 8-phosphate phosphatase (KDO 8-P phosphatase): C8J_0606.
- 3-Deoxy-D-manno-octulosonate => CMP-3-deoxy-D-manno-octulosonate. CTP + 3-Deoxy-D-manno-octulosonate <=> Diphosphate + CMP-3-deoxy-D-manno-octulosonate (R03351, EC 2.7.7.38). Catalysed by 3-deoxy-manno-octulosonate cytidylyltransferase (CMP-KDO synthetase): kdsB (C8J_0764).
- Sedoheptulose 7-phosphate <=> D-glycero-beta-D-manno-Heptose 7-phosphate (R05645, EC 5.3.1.28). Catalysed by D-sedoheptulose 7-phosphate isomerase: gmhA-1 (C8J_1095).
- D-glycero-beta-D-manno-Heptose 7-phosphate => D-glycero-beta-D-manno-Heptose 1,7-bisphosphate. ATP + D-glycero-beta-D-manno-Heptose 7-phosphate <=> ADP + D-glycero-beta-D-manno-Heptose 1,7-bisphosphate (R05646, EC 2.7.1.167). Catalysed by D-beta-D-heptose 7-phosphate kinase / D-beta-D-heptose 1-phosphate adenosyltransferase: waaE (C8J_1096).
- D-glycero-beta-D-manno-Heptose 1,7-bisphosphate => D-glycero-beta-D-manno-Heptose 1-phosphate. D-glycero-beta-D-manno-Heptose 1,7-bisphosphate + H2O <=> D-glycero-beta-D-manno-Heptose 1-phosphate + Orthophosphate (R05647, EC 3.1.3.82). Catalysed by D-glycero-D-manno-heptose 1,7-bisphosphate phosphatase: C8J_1098.
- D-glycero-beta-D-manno-Heptose 1-phosphate => ADP-D-glycero-beta-D-manno-heptose. ATP + D-glycero-beta-D-manno-Heptose 1-phosphate <=> Diphosphate + ADP-D-glycero-beta-D-manno-heptose (R05644, EC 2.7.7.70). Catalysed by D-beta-D-heptose 7-phosphate kinase / D-beta-D-heptose 1-phosphate adenosyltransferase: waaE.
- ADP-D-glycero-beta-D-manno-heptose <=> ADP-L-glycero-beta-D-manno-heptose (R05176, EC 5.1.3.20). Catalysed by ADP-L-glycero-D-manno-heptose 6-epimerase: waaD (C8J_1097).
- Sedoheptulose 7-phosphate <=> D-glycero-alpha-D-manno-Heptose 7-phosphate (R09769, EC 5.3.1.28). Catalysed by D-sedoheptulose 7-phosphate isomerase: gmhA-1.
- D-glycero-alpha-D-manno-Heptose 1,7-bisphosphate => D-glycero-alpha-D-manno-Heptose 1-phosphate. D-glycero-alpha-D-manno-Heptose 1,7-bisphosphate + H2O <=> D-glycero-alpha-D-manno-Heptose 1-phosphate + Orthophosphate (R09771, EC 3.1.3.83). Catalysed by D-glycero-D-manno-heptose 1,7-bisphosphate phosphatase: C8J_1098.
- Octadecanoyl-[acyl-carrier protein] + H. pylori KDO2-lipid IVA <=> Stearoyl-KDO2-lipid IVA + Acyl-carrier protein (R12193, EC 2.3.1.-). Catalysed by Kdo2-lipid IVA lauroyltransferase/acyltransferase: waaM.
- D-Arabinose 5-phosphate <=> D-Ribulose 5-phosphate (R01530, EC 5.3.1.13). Catalysed by arabinose-5-phosphate isomerase: kpsF (C8J_1350).
- 3-Deoxy-D-manno-octulosonyl-lipid IV(A) + CMP-3-deoxy-D-manno-octulosonate <=> Di[3-deoxy-D-manno-octulosonyl]-lipid IV(A) + CMP (R06285, EC 2.4.99.13). Catalysed by 3-deoxy-D-manno-octulosonic-acid transferase: waaA.

Other genes on the map:
- waaC (C8J_1073): lipopolysaccharide heptosyltransferase I [K02841; EC 2.4.99.23]
- waaF (C8J_1092): ADP-heptose--LPS heptosyltransferase [K02843; EC 2.4.99.24]
